One subsystem of AGORA2 Escherichia coli KTE95, a genome-scale metabolic model of Escherichia coli KTE95, version 2.01: 7 reactions and 16 genes.

1. GTP:alpha-D-glucose-1-phosphate guanylyltransferase
   D-Glucose 1-phosphate + GTP + H+ → GDP-glucose + Diphosphate  (cytosol)
   Genes: WGY_RS18130 or WP_000030756.1 or WP_000011612.1 or WGY_RS07515

2. CDP-3,6-dideoxy-D-glucose 2-epimerase
   CDP-3,6-dideoxy-D-glucose ⇌ CDP-3,6-dideoxy-D-mannose  (cytosol)
   Genes: WP_001306792.1 or WGY_RS03275

3. ADP:glucose-1-phosphate adenylyltransferase
   ADP + D-Glucose 1-phosphate + H+ ⇌ ADP alpha-D-glucoside(2-) + phosphate  (cytosol)
   Genes: WP_001544895.1

4. Glucose-1-Phosphate Thymidylyltransferase, EC 2.7.7.24
   dTTP + D-Glucose 1-phosphate + H+ → dTDP-glucose(2-) + Diphosphate  (cytosol)
   Genes: WGY_RS0123355 or WGY_RS03260 or WP_000676063.1

5. DTDPglucose 4, 6-Dehydratase, EC 4.2.1.46
   dTDP-glucose(2-) → dTDP-4-dehydro-6-deoxy-alpha-D-glucose(2-) + H2O  (cytosol)
   Genes: WGY_RS03265 or WP_001226594.1

6. ADP:D-ribose-5-phosphate adenylyltransferase
   ADP + H+ + alpha-D-Ribose 5-phosphate ⇌ ADPribose + phosphate  (cytosol)
   Genes: WGY_RS07480 or WP_001544928.1

7. ATP:D-ribose-5-phosphate 1-phosphotransferase
   ATP + alpha-D-Ribose 5-phosphate ⇌ ADP + H+ + D-Ribose 1,5-bisphosphate  (cytosol)
   Genes: WP_000068076.1 or WGY_RS16485

Genes: WGY_RS18130, WP_000030756.1, WP_000011612.1, WGY_RS07515, WP_001306792.1, WGY_RS03275, WP_001544895.1, WGY_RS0123355, WGY_RS03260, WP_000676063.1, WGY_RS07480, WP_001544928.1, WP_000068076.1, WGY_RS16485, WGY_RS03265, WP_001226594.1

Subsystem: Nucleotide sugar metabolism